# Cardiolipin Biosynthesis CL(11:0/a-15:0/i-18:0/18:2(9Z,11Z)) (SMP0186343)

Organism: Homo sapiens
Category: Metabolite Pathway / Metabolic

## Description
Cardiolipin (CL) is an important component of the inner mitochondrial membrane where it constitutes about 20% of the total lipid composition. It is essential for the optimal function of numerous enzymes that are involved in mitochondrial energy metabolism (Wikipedia). Cardiolipin biosynthesis occurs mainly in the mitochondria, but there also exists an alternative synthesis route for CDP-diacylglycerol that takes place in the endoplasmic reticulum. This second route may supplement this pathway. All membrane-localized enzymes are coloured dark green in the image. First, dihydroxyacetone phosphate (or glycerone phosphate) from glycolysis is used by the cytosolic enzyme glycerol-3-phosphate dehydrogenase [NAD(+)] to synthesize sn-glycerol 3-phosphate. Second, the mitochondrial outer membrane enzyme glycerol-3-phosphate acyltransferase esterifies an acyl-group to the sn-1 position of sn-glycerol 3-phosphate to form 1-acyl-sn-glycerol 3-phosphate (lysophosphatidic acid or LPA). Third, the enzyme 1-acyl-sn-glycerol-3-phosphate acyltransferase converts LPA into phosphatidic acid (PA or 1,2-diacyl-sn-glycerol 3-phosphate) by esterifying an acyl-group to the sn-2 position of the glycerol backbone. PA is then transferred to the inner mitochondrial membrane to continue cardiolipin synthesis. Fourth, magnesium-dependent phosphatidate cytidylyltransferase catalyzes the conversion of PA into CDP-diacylglycerol. Fifth, CDP-diacylglycerol--glycerol-3-phosphate 3-phosphatidyltransferase synthesizes phosphatidylglycerophosphate (PGP). Sixth, phosphatidylglycerophosphatase and protein-tyrosine phosphatase dephosphorylates PGP to form phosphatidylglycerol (PG). Last, cardiolipin synthase catalyzes the synthesis of cardiolipin by transferring a phosphatidyl group from a second CDP-diacylglycerol to PG. It requires a divalent metal cation cofactor.

## Proteins
Glycerol-3-phosphate dehydrogenase [NAD(+)], cytoplasmic (GPD1, P21695); 1-Acyl-sn-glycerol-3-phosphate acyltransferase epsilon (AGPAT5, Q9NUQ2); Phosphatidate cytidylyltransferase 2 (CDS2, O95674); CDP-diacylglycerol--glycerol-3-phosphate 3-phosphatidyltransferase, mitochondrial (PGS1, Q32NB8); Phosphatidylglycerophosphatase and protein-tyrosine phosphatase 1 (PTPMT1, Q8WUK0); Cardiolipin synthase (CRLS1, Q9UJA2); Glycerol-3-phosphate acyltransferase

## Genes in the diagram
GPAM

## Metabolites
Anteisopentadecanoyl-CoA; CDP-DG(i-18:0/18:2(9Z,11Z)); Coenzyme A; Cytidine monophosphate; Cytidine triphosphate; Dihydroxyacetone phosphate; Glycerol 3-phosphate; Hydrogen Ion; NAD; NADH; PG(16:0/16:0); Phosphate; Pyrophosphate; Undecanoyl-CoA; Water

## Reactions among these elements
1. Dihydroxyacetone phosphate + NADH => Glycerol 3-phosphate + NAD; catalyst: Glycerol-3-phosphate dehydrogenase [NAD(+)], cytoplasmic (GPD1)

## References
PMID 16678169, PMID 21173190, PMID 22409430, PMID 16460752, PMID 24549054, PMID 7772607, PMID 14702039, PMID 17974005